# Carbon metabolism - Allomicrovenator marinus
KEGG pathway bbae01200
Organism: Allomicrovenator marinus (Prokaryotes > Bacteria > Deltaproteobacteria > Allomicrovenator)
Genes are placed on KEGG's reference pathway by orthology. The organism may not use every step.
Class: Pathway map

Carbon metabolism is the most basic aspect of life. This map presents an overall view of central carbon metabolism, where the number of carbons is shown for each compound denoted by a circle, excluding a cofactor (CoA, CoM, THF, or THMPT) that is replaced by an asterisk. The map contains carbon utilization pathways of glycolysis (map00010), pentose phosphate pathway (map00030), and citrate cycle (map00020), and six known carbon fixation pathways (map00710 and map00720) as well as some pathways of methane metabolism (map00680). The six carbon fixation pathways are: (1) reductive pentose phosphate cycle (Calvin cycle) in plants and cyanobacteria that perform oxygenic photosynthesis, (2) reductive citrate cycle in photosynthetic green sulfur bacteria and some chemolithoautotrophs, (3) 3-hydroxypropionate bi-cycle in photosynthetic green nonsulfur bacteria, two variants of 4-hydroxybutyrate pathways in Crenarchaeota called (4) hydroxypropionate-hydroxybutyrate cycle and (5) dicarboxylate-hydroxybutyrate cycle, and (6) reductive acetyl-CoA pathway in methanogenic bacteria.

Glycolysis (Embden-Meyerhof pathway), glucose => pyruvate (module M00001, complete in this genome)
1) alpha-D-Glucose => alpha-D-Glucose 6-phosphate. ATP + alpha-D-Glucose <=> ADP + alpha-D-Glucose 6-phosphate (R01786, EC 2.7.1.2). Catalysed by glucokinase: FRD01_11655.
2) alpha-D-Glucose 6-phosphate <=> D-Fructose 6-phosphate (R13199, EC 5.3.1.9). Catalysed by glucose-6-phosphate isomerase: FRD01_17940.
3) D-Fructose 6-phosphate => D-Fructose 1,6-bisphosphate. ATP + D-Fructose 6-phosphate <=> ADP + D-Fructose 1,6-bisphosphate (R00756, EC 2.7.1.11). Catalysed by ATP-dependent phosphofructokinase / diphosphate-dependent phosphofructokinase: FRD01_07180, FRD01_19480.
4) D-Fructose 1,6-bisphosphate <=> Glycerone phosphate + D-Glyceraldehyde 3-phosphate (R01068, EC 4.1.2.13). Catalysed by fructose-bisphosphate aldolase, class I: FRD01_08180.
5) Glycerone phosphate <=> D-Glyceraldehyde 3-phosphate. D-Glyceraldehyde 3-phosphate <=> Glycerone phosphate (R01015, EC 5.3.1.1). Catalysed by triosephosphate isomerase (TIM): FRD01_09000, FRD01_10665.
6) D-Glyceraldehyde 3-phosphate <=> 3-Phospho-D-glyceroyl phosphate. D-Glyceraldehyde 3-phosphate + Orthophosphate + NAD+ <=> 3-Phospho-D-glyceroyl phosphate + NADH + H+ (R01061, EC 1.2.1.12, 1.2.1.59). Catalysed by glyceraldehyde 3-phosphate dehydrogenase (phosphorylating): gap (FRD01_13570); glyceraldehyde-3-phosphate dehydrogenase (NAD(P)+) (phosphorylating): FRD01_12990. Alternatively: D-Glyceraldehyde 3-phosphate + Orthophosphate + NADP+ <=> 3-Phospho-D-glyceroyl phosphate + NADPH + H+ (R01063, EC 1.2.1.59). Catalysed by glyceraldehyde-3-phosphate dehydrogenase (NAD(P)+) (phosphorylating): FRD01_12990.
7) 3-Phospho-D-glyceroyl phosphate <=> 3-Phospho-D-glycerate. ATP + 3-Phospho-D-glycerate <=> ADP + 3-Phospho-D-glyceroyl phosphate (R01512, EC 2.7.2.3). Catalysed by phosphoglycerate kinase: FRD01_13575.
8) 3-Phospho-D-glycerate <=> 2-Phospho-D-glycerate. 2-Phospho-D-glycerate <=> 3-Phospho-D-glycerate (R01518, EC 5.4.2.12). Catalysed by 2,3-bisphosphoglycerate-independent phosphoglycerate mutase: FRD01_07405.
9) 2-Phospho-D-glycerate <=> Phosphoenolpyruvate. 2-Phospho-D-glycerate <=> Phosphoenolpyruvate + H2O (R00658, EC 4.2.1.11). Catalysed by enolase 1/2/3: eno (FRD01_01265).
10) Phosphoenolpyruvate => Pyruvate. ATP + Pyruvate <=> ADP + Phosphoenolpyruvate (R00200, EC 2.7.1.40). Catalysed by pyruvate kinase: pyk (FRD01_02345).

Citrate cycle (TCA cycle, Krebs cycle) (module M00009, complete in this genome)
1) Acetyl-CoA + Oxaloacetate <=> Citrate. Citrate + CoA <=> Acetyl-CoA + H2O + Oxaloacetate (R00351, EC 2.3.3.1). Catalysed by citrate synthase: FRD01_04355.
2) Citrate => Isocitrate. Citrate <=> cis-Aconitate + H2O (R01325, EC 4.2.1.3). Catalysed by aconitate hydratase A / 2-methylisocitrate dehydratase: acnA (FRD01_09165). Then: Isocitrate <=> cis-Aconitate + H2O (R01900, EC 4.2.1.3). Catalysed by aconitate hydratase A / 2-methylisocitrate dehydratase: acnA. Alternatively: Citrate <=> Isocitrate (R01324, EC 4.2.1.3). Catalysed by aconitate hydratase A / 2-methylisocitrate dehydratase: acnA.
3) Isocitrate => 2-Oxoglutarate. Isocitrate + NADP+ <=> Oxalosuccinate + NADPH + H+ (R01899, EC 1.1.1.42). Catalysed by isocitrate dehydrogenase: FRD01_05380, FRD01_05520. Then: Oxalosuccinate <=> 2-Oxoglutarate + CO2 (R00268, EC 1.1.1.42). Catalysed by isocitrate dehydrogenase: FRD01_05380, FRD01_05520. Alternatively: Isocitrate + NADP+ <=> 2-Oxoglutarate + CO2 + NADPH + H+ (R00267, EC 1.1.1.42). Catalysed by isocitrate dehydrogenase: FRD01_05380, FRD01_05520.
4) 2-Oxoglutarate + Enzyme N6-(lipoyl)lysine => [Dihydrolipoyllysine-residue succinyltransferase] S-succinyldihydrolipoyllysine. 2-Oxoglutarate + Thiamin diphosphate <=> 3-Carboxy-1-hydroxypropyl-ThPP + CO2 (R00621, EC 1.2.4.2). Catalysed by 2-oxoglutarate dehydrogenase E1 component: FRD01_10895. Then: 3-Carboxy-1-hydroxypropyl-ThPP + Enzyme N6-(lipoyl)lysine <=> [Dihydrolipoyllysine-residue succinyltransferase] S-succinyldihydrolipoyllysine + Thiamin diphosphate (R03316, EC 1.2.4.2). Catalysed by 2-oxoglutarate dehydrogenase E1 component: FRD01_10895. Alternatively: 2-Oxoglutarate + Enzyme N6-(lipoyl)lysine <=> [Dihydrolipoyllysine-residue succinyltransferase] S-succinyldihydrolipoyllysine + CO2 (R01700, EC 1.2.4.2). Catalysed by 2-oxoglutarate dehydrogenase E1 component: FRD01_10895.
5) [Dihydrolipoyllysine-residue succinyltransferase] S-succinyldihydrolipoyllysine => Succinyl-CoA + Enzyme N6-(dihydrolipoyl)lysine. Succinyl-CoA + Enzyme N6-(dihydrolipoyl)lysine <=> CoA + [Dihydrolipoyllysine-residue succinyltransferase] S-succinyldihydrolipoyllysine (R02570, EC 2.3.1.61). Catalysed by 2-oxoglutarate dehydrogenase E2 component (dihydrolipoamide succinyltransferase): odhB (FRD01_11940), FRD01_16945.
6) Enzyme N6-(dihydrolipoyl)lysine => Enzyme N6-(lipoyl)lysine. Enzyme N6-(dihydrolipoyl)lysine + NAD+ <=> Enzyme N6-(lipoyl)lysine + NADH + H+ (R07618, EC 1.8.1.4). Catalysed by dihydrolipoyl dehydrogenase: lpdA (FRD01_11435), lpdA (FRD01_11810), FRD01_17225.
7) Succinyl-CoA <=> Succinate. ATP + Succinate + CoA <=> ADP + Orthophosphate + Succinyl-CoA (R00405, EC 6.2.1.5). Catalysed by succinyl-CoA synthetase alpha subunit: sucD (FRD01_01625); succinyl-CoA synthetase beta subunit: sucC (FRD01_01620).
8) Succinate <=> Fumarate. Quinone + Succinate <=> Hydroquinone + Fumarate (R02164, EC 1.3.5.1). Catalysed by succinate dehydrogenase flavoprotein subunit: FRD01_20520; succinate dehydrogenase iron-sulfur subunit: FRD01_20525; succinate dehydrogenase cytochrome b subunit: FRD01_20515.
9) Fumarate <=> (S)-Malate. (S)-Malate <=> Fumarate + H2O (R01082, EC 4.2.1.2). Catalysed by fumarate hydratase, class I: FRD01_05975; fumarate hydratase, class II: fumC (FRD01_07920).
10) (S)-Malate <=> Oxaloacetate. (S)-Malate + NAD+ <=> Oxaloacetate + NADH + H+ (R00342, EC 1.1.1.37). Catalysed by malate dehydrogenase: FRD01_16590.

Pentose phosphate pathway, non-oxidative phase, fructose-6P => ribose-5P (module M00007, complete in this genome)
1) D-Fructose 6-phosphate + D-Glyceraldehyde 3-phosphate <=> D-Erythrose 4-phosphate + D-Xylulose 5-phosphate (R01067, EC 2.2.1.1). Catalysed by transketolase: tkt (FRD01_10105).
2) D-Erythrose 4-phosphate + D-Fructose 6-phosphate <=> Sedoheptulose 7-phosphate + D-Glyceraldehyde 3-phosphate. Sedoheptulose 7-phosphate + D-Glyceraldehyde 3-phosphate <=> D-Erythrose 4-phosphate + D-Fructose 6-phosphate (R08575, EC 2.2.1.2). Catalysed by transaldolase: FRD01_09245.
3) Sedoheptulose 7-phosphate + D-Glyceraldehyde 3-phosphate <=> D-Ribose 5-phosphate + D-Xylulose 5-phosphate (R01641, EC 2.2.1.1). Catalysed by transketolase: tkt.
4) D-Xylulose 5-phosphate <=> D-Ribulose 5-phosphate. D-Ribulose 5-phosphate <=> D-Xylulose 5-phosphate (R01529, EC 5.1.3.1). Catalysed by ribulose-phosphate 3-epimerase: rpe (FRD01_07985).
5) D-Ribulose 5-phosphate <=> D-Ribose 5-phosphate. D-Ribose 5-phosphate <=> D-Ribulose 5-phosphate (R01056, EC 5.3.1.6). Catalysed by ribose 5-phosphate isomerase B: rpiB (FRD01_20730).

Glyoxylate cycle (module M00012, complete in this genome)
1) Acetyl-CoA + Oxaloacetate <=> Citrate. Reaction R00351 (FRD01_04355), as in step 1 of module M00009.
2) Citrate => cis-Aconitate. Reaction R01325 (acnA), as in step 2 of module M00009.
3) cis-Aconitate => Isocitrate. Reaction R01900 (acnA), as in step 2 of module M00009.
4) Isocitrate => Glyoxylate. Isocitrate <=> Succinate + Glyoxylate (R00479, EC 4.1.3.1). Catalysed by isocitrate/methylisocitrate lyase: aceA (FRD01_18095).
5) Acetyl-CoA + Glyoxylate <=> (S)-Malate. (S)-Malate + CoA <=> Acetyl-CoA + H2O + Glyoxylate (R00472, EC 2.3.3.9). Catalysed by malate synthase: aceB (FRD01_18090), FRD01_22060.
6) (S)-Malate <=> Oxaloacetate. Reaction R00342 (FRD01_16590), as in step 10 of module M00009.

Glycine cleavage system (module M00621, complete in this genome)
1) Glycine + Lipoylprotein <=> [Protein]-S8-aminomethyldihydrolipoyllysine + CO2 (R03425, EC 1.4.4.2). Catalysed by glycine cleavage system P protein (glycine dehydrogenase): gcvP (FRD01_06450).
2) [Protein]-S8-aminomethyldihydrolipoyllysine + Tetrahydrofolate <=> Dihydrolipoylprotein + 5,10-Methylenetetrahydrofolate + Ammonia (R04125, EC 2.1.2.10). Catalysed by glycine cleavage system T protein (aminomethyltransferase): gcvT (FRD01_03095).
3) Dihydrolipoylprotein => Lipoylprotein. Dihydrolipoylprotein + NAD+ <=> Lipoylprotein + NADH + H+ (R03815, EC 1.8.1.4). Catalysed by dihydrolipoyl dehydrogenase: lpdA, FRD01_17225.
4) From the substrate of step 2: Glycine + Tetrahydrofolate => Ammonia + 5,10-Methylenetetrahydrofolate. Glycine + Tetrahydrofolate + NAD+ <=> 5,10-Methylenetetrahydrofolate + Ammonia + CO2 + NADH + H+ (R01221, EC 1.4.1.27). Catalysed by glycine cleavage system P protein (glycine dehydrogenase): gcvP; dihydrolipoyl dehydrogenase: lpdA, FRD01_17225; glycine cleavage system T protein (aminomethyltransferase): gcvT; glycine cleavage system H protein: gcvH (FRD01_03090).

Cysteine biosynthesis, serine => cysteine (module M00021, complete in this genome)
1) L-Serine => O-Acetyl-L-serine. L-Serine + Acetyl-CoA <=> O-Acetyl-L-serine + CoA (R00586, EC 2.3.1.30). Catalysed by serine O-acetyltransferase: FRD01_07415.
2) O-Acetyl-L-serine + Hydrogen sulfide => L-Cysteine. O-Acetyl-L-serine + Hydrogen sulfide <=> L-Cysteine + Acetate (R00897, EC 2.5.1.47). Catalysed by cysteine synthase: FRD01_05890, FRD01_07410, cysK (FRD01_07745), FRD01_23665.

Propanoyl-CoA metabolism, propanoyl-CoA => succinyl-CoA (module M00741, partly present)
1) Propanoyl-CoA => (S)-Methylmalonyl-CoA. ATP + Propanoyl-CoA + HCO3- <=> ADP + Orthophosphate + (S)-Methylmalonyl-CoA (R01859, EC 6.4.1.3). Catalysed by propionyl-CoA carboxylase beta subunit: FRD01_04270, FRD01_04350.
2) (S)-Methylmalonyl-CoA => (R)-Methylmalonyl-CoA. (R)-Methylmalonyl-CoA <=> (S)-Methylmalonyl-CoA (R02765, EC 5.1.99.1). Catalysed by methylmalonyl-CoA/ethylmalonyl-CoA epimerase: mce (FRD01_21405).
3) (R)-Methylmalonyl-CoA <=> Succinyl-CoA (R00833, EC 5.4.99.2). Catalysed by methylmalonyl-CoA mutase: scpA (FRD01_07660).

Further reactions
Acetyl-CoA => Malonyl-CoA. ATP + Acetyl-CoA + HCO3- <=> ADP + Orthophosphate + Malonyl-CoA (R00742, EC 6.4.1.2). Catalysed by acetyl-CoA carboxylase, biotin carboxylase subunit: FRD01_02620, accC (FRD01_19565); acetyl-CoA carboxylase biotin carboxyl carrier protein: FRD01_02625.
3-Hydroxypropionyl-CoA => Propenoyl-CoA. 3-Hydroxypropionyl-CoA <=> Propenoyl-CoA + H2O (R03045, EC 4.2.1.17). Catalysed by 3-hydroxyacyl-CoA dehydrogenase / enoyl-CoA hydratase / 3-hydroxybutyryl-CoA epimerase: fadJ (FRD01_08635).
Crotonoyl-CoA <=> (S)-3-Hydroxybutanoyl-CoA. (S)-3-Hydroxybutanoyl-CoA <=> Crotonoyl-CoA + H2O (R03026, EC 4.2.1.150, 4.2.1.17). Catalysed by short-chain-enoyl-CoA hydratase: FRD01_02135; 3-hydroxyacyl-CoA dehydrogenase / enoyl-CoA hydratase / 3-hydroxybutyryl-CoA epimerase: fadJ.
(S)-3-Hydroxybutanoyl-CoA <=> Acetoacetyl-CoA. (S)-3-Hydroxybutanoyl-CoA + NAD+ <=> Acetoacetyl-CoA + NADH + H+ (R01975, EC 1.1.1.35). Catalysed by 3-hydroxyacyl-CoA dehydrogenase / enoyl-CoA hydratase / 3-hydroxybutyryl-CoA epimerase: fadJ; 3-hydroxyacyl-CoA dehydrogenase: FRD01_06850.
Acetoacetyl-CoA <=> Acetyl-CoA. 2 Acetyl-CoA <=> CoA + Acetoacetyl-CoA (R00238, EC 2.3.1.9). Catalysed by acetyl-CoA C-acetyltransferase: FRD01_07825.
Pyruvate => Phosphoenolpyruvate. ATP + Pyruvate + H2O <=> AMP + Phosphoenolpyruvate + Orthophosphate (R00199, EC 2.7.9.2). Catalysed by pyruvate, water dikinase: ppsA (FRD01_18535).
(2S)-Ethylmalonyl-CoA <=> (2R)-Ethylmalonyl-CoA (R09979, EC 5.1.99.1). Catalysed by methylmalonyl-CoA/ethylmalonyl-CoA epimerase: mce.
D-Erythrose 4-phosphate + Glycerone phosphate => Sedoheptulose 1,7-bisphosphate. Sedoheptulose 1,7-bisphosphate <=> Glycerone phosphate + D-Erythrose 4-phosphate (R01829, EC 4.1.2.13). Catalysed by fructose-bisphosphate aldolase, class I: FRD01_08180.
Pyruvate => Oxaloacetate. ATP + Pyruvate + HCO3- <=> ADP + Orthophosphate + Oxaloacetate (R00344, EC 6.4.1.1). Catalysed by pyruvate carboxylase: FRD01_06885.
Glyoxylate + L-Glutamate => 2-Oxoglutarate + Glycine. Glycine + 2-Oxoglutarate <=> Glyoxylate + L-Glutamate (R00372, EC 2.6.1.44). Catalysed by alanine-glyoxylate transaminase / serine-glyoxylate transaminase / serine-pyruvate transaminase: FRD01_06330.
Glyoxylate => Glycine. L-Alanine + Glyoxylate <=> Pyruvate + Glycine (R00369, EC 2.6.1.44). Catalysed by alanine-glyoxylate transaminase / serine-glyoxylate transaminase / serine-pyruvate transaminase: FRD01_06330.
Glycine => L-Serine. 5,10-Methylenetetrahydrofolate + Glycine + H2O <=> Tetrahydrofolate + L-Serine (R00945, EC 2.1.2.1). Catalysed by glycine hydroxymethyltransferase: FRD01_01095.
L-Serine + Glyoxylate <=> Hydroxypyruvate + Glycine (R00588, EC 2.6.1.45). Catalysed by alanine-glyoxylate transaminase / serine-glyoxylate transaminase / serine-pyruvate transaminase: FRD01_06330.
Acetate <=> Acetyl phosphate. ATP + Acetate <=> ADP + Acetyl phosphate (R00315, EC 2.7.2.1). Catalysed by acetate kinase: FRD01_13610.
Acetate => Acetyl-CoA. ATP + Acetate + CoA <=> AMP + Diphosphate + Acetyl-CoA (R00235, EC 6.2.1.1). Catalysed by acetyl-CoA synthetase: acs (FRD01_10515).
10-Formyltetrahydrofolate => 5,10-Methenyltetrahydrofolate. 5,10-Methenyltetrahydrofolate + H2O <=> 10-Formyltetrahydrofolate + H+ (R01655, EC 3.5.4.9). Catalysed by methylenetetrahydrofolate dehydrogenase (NADP+) / methenyltetrahydrofolate cyclohydrolase: FRD01_03100.
5,10-Methenyltetrahydrofolate => 5,10-Methylenetetrahydrofolate. 5,10-Methylenetetrahydrofolate + NADP+ <=> 5,10-Methenyltetrahydrofolate + NADPH (R01220, EC 1.5.1.5). Catalysed by methylenetetrahydrofolate dehydrogenase (NADP+) / methenyltetrahydrofolate cyclohydrolase: FRD01_03100.
Propanoyl-CoA => Propenoyl-CoA. Propanoyl-CoA + Oxygen <=> Propenoyl-CoA + Hydrogen peroxide (R12356, EC 1.3.3.6). Catalysed by acyl-CoA oxidase: FRD01_09985.
3-Oxopropanoate => Acetyl-CoA. 3-Oxopropanoate + CoA + NAD+ <=> Acetyl-CoA + CO2 + NADH + H+ (R00705, EC 1.2.1.18, 1.2.1.27). Catalysed by malonate-semialdehyde dehydrogenase (acetylating) / methylmalonate-semialdehyde dehydrogenase: FRD01_15775.
3-Oxopropanoate => Acetyl-CoA. 3-Oxopropanoate + CoA + NADP+ <=> Acetyl-CoA + CO2 + NADPH + H+ (R00706, EC 1.2.1.18). Catalysed by malonate-semialdehyde dehydrogenase (acetylating) / methylmalonate-semialdehyde dehydrogenase: FRD01_15775.
Oxaloacetate => Phosphoenolpyruvate. ATP + Oxaloacetate <=> ADP + Phosphoenolpyruvate + CO2 (R00341, EC 4.1.1.49). Catalysed by phosphoenolpyruvate carboxykinase (ATP): pckA (FRD01_18755).
(S)-Malate <=> Pyruvate + CO2. (S)-Malate + NADP+ <=> Pyruvate + CO2 + NADPH + H+ (R00216, EC 1.1.1.40). Catalysed by malate dehydrogenase (oxaloacetate-decarboxylating)(NADP+): FRD01_02740.
3-Phospho-D-glycerate => 3-Phosphonooxypyruvate. 3-Phospho-D-glycerate + NAD+ <=> 3-Phosphonooxypyruvate + NADH + H+ (R01513, EC 1.1.1.95). Catalysed by D-3-phosphoglycerate dehydrogenase / 2-oxoglutarate reductase: FRD01_19575.
D-Ribose 5-phosphate <=> 5-Phospho-alpha-D-ribose 1-diphosphate. ATP + D-Ribose 5-phosphate <=> AMP + 5-Phospho-alpha-D-ribose 1-diphosphate (R01049, EC 2.7.6.1). Catalysed by ribose-phosphate pyrophosphokinase: FRD01_00420, FRD01_07090.
2-Oxoglutarate <=> L-Glutamate. L-Glutamate + NADP+ + H2O <=> 2-Oxoglutarate + Ammonia + NADPH + H+ (R00248, EC 1.4.1.3). Catalysed by glutamate dehydrogenase (NAD(P)+): FRD01_04400.
(Z)-But-2-ene-1,2,3-tricarboxylate <=> (2S,3R)-3-Hydroxybutane-1,2,3-tricarboxylate. (2S,3R)-3-Hydroxybutane-1,2,3-tricarboxylate <=> (Z)-But-2-ene-1,2,3-tricarboxylate + H2O (R04425, EC 4.2.1.99). Catalysed by aconitate hydratase A / 2-methylisocitrate dehydratase: acnA.
Pyruvate => Acetyl-CoA. Pyruvate + CoA + NAD+ <=> Acetyl-CoA + CO2 + NADH + H+ (R00209, EC 1.2.1.104). Catalysed by pyruvate dehydrogenase E1 component subunit alpha: pdhA (FRD01_07195); pyruvate dehydrogenase E1 component subunit beta: FRD01_07190; dihydrolipoyl dehydrogenase: lpdA, FRD01_17225; pyruvate dehydrogenase E2 component (dihydrolipoyllysine-residue acetyltransferase): FRD01_07185.
Crotonoyl-CoA => Butanoyl-CoA. Butanoyl-CoA + NAD+ <=> Crotonoyl-CoA + NADH + H+ (R01171, EC 1.3.1.44). Catalysed by enoyl-[acyl-carrier protein] reductase / trans-2-enoyl-CoA reductase (NAD+): FRD01_11875.
Butanoyl-CoA => Crotonoyl-CoA. Butanoyl-CoA + FAD <=> FADH2 + Crotonoyl-CoA (R01175, EC 1.3.3.6). Catalysed by acyl-CoA oxidase: FRD01_09985.
(S)-3-Hydroxybutanoyl-CoA <=> Acetoacetyl-CoA. (S)-3-Hydroxybutanoyl-CoA + NADP+ <=> Acetoacetyl-CoA + NADPH + H+ (R01976, EC 1.1.1.157). Catalysed by 3-hydroxybutyryl-CoA dehydrogenase: FRD01_02140.
2-Oxoglutarate => Succinyl-CoA. 2-Oxoglutarate + CoA + NAD+ <=> Succinyl-CoA + CO2 + NADH + H+ (R08549, EC 1.2.1.105). Catalysed by 2-oxoglutarate dehydrogenase E1 component: FRD01_10895; dihydrolipoyl dehydrogenase: lpdA, FRD01_17225; 2-oxoglutarate dehydrogenase E2 component (dihydrolipoamide succinyltransferase): odhB, FRD01_16945.
alpha-D-Glucose 6-phosphate <=> beta-D-Fructose 6-phosphate (R02740, EC 5.3.1.9). Catalysed by glucose-6-phosphate isomerase: FRD01_17940.
L-Serine => Ammonia + Pyruvate. L-Serine <=> Pyruvate + Ammonia (R00220, EC 4.3.1.19). Catalysed by threonine dehydratase: FRD01_08170.
Formaldehyde => Formate. S-Formylglutathione + H2O <=> Formate + Glutathione (R00527, EC 3.1.2.12). Catalysed by S-formylglutathione hydrolase: fghA (FRD01_10080).
Formaldehyde => Formate. S-(Hydroxymethyl)glutathione + NAD+ <=> S-Formylglutathione + NADH + H+ (R06983, EC 1.1.1.284). Catalysed by S-(hydroxymethyl)glutathione dehydrogenase / alcohol dehydrogenase: FRD01_15905.

Modules complete in this genome
Cysteine biosynthesis, serine => cysteine (M00021)
Citrate cycle, first carbon oxidation, oxaloacetate => 2-oxoglutarate (M00010)
Citrate cycle, second carbon oxidation, 2-oxoglutarate => oxaloacetate (M00011)
Glyoxylate cycle (M00012)
Glycolysis, core module involving three-carbon compounds (M00002)
PRPP biosynthesis, ribose-5P => PRPP (M00005)
Glycolysis (Embden-Meyerhof pathway), glucose => pyruvate (M00001)
Pentose phosphate pathway, non-oxidative phase, fructose-6P => ribose-5P (M00007)
Citrate cycle (TCA cycle, Krebs cycle) (M00009)
Glycine cleavage system (M00621)
Pyruvate oxidation, pyruvate => acetyl-CoA (M00307)
